Bile acid metabolism in Campylobacter coli H8
Subsystem of AGORA2 Campylobacter coli H8, a genome-scale metabolic model of Campylobacter coli H8, version 2.01. It holds 3 reactions and 1 gene.

reaction | equation | compartment | EC | gene rule | PMID
GDCABSHepp: Glycodeoxycholate hydrolysis by bile salt hydrolase (EC 3.5.1.24), periplasmatic | Glycodeoxycholic Acid + H2O => deoxycholic acid + Glycine + H+ | periplasm | - | - | -
HC01459OR: rxn03289 | 3alpha,7alpha,12alpha,24-Tetrahydroxy-5beta-cholestanoyl-CoA + NAD+ <=> 3alpha,7alpha,12alpha-trihydroxy-24-oxo-5beta-cholestan-26-oyl-CoA(4-) + H+ + NADH | cytosol | - | WP_002788892.1 | -
TDCABSHepp: Taurodeoxycholate hydrolysis by bile salt hydrolase (EC 3.5.1.24), periplasmatic | H2O + Taurodeoxycholic acid => deoxycholic acid + Taurine | periplasm | - | - | -